iCyj826 (Fxe/biomodels): Sphingolipid metabolism
Organism: an organism or community that the file does not name
3 reactions and 4 genes.
The model file names no subsystems; reactions are grouped by the subsystem or pathway that their identifiers have in BiGG, VMH, KEGG or MetaCyc, so a group may be only a fragment of its pathway.

- H2O + Sulfatide => H+ + Sulfate + Cerebroside in the cytosol. Sulfatide sulfohydrolase (EC 3.1.6.1), encoded by Cyan7822_0281 or Cyan7822_2504 or Cyan7822_5918.
- H2O + LacCer => beta D-Galactose + Glucocerebroside in the cytosol. beta-D-Galactosyl-1,4-beta-D-glucosylceramide galactohydrolase (EC 3.2.1.23), encoded by Cyan7822_5582.
- H2O + LacCer => Galactose + Glucocerebroside in the cytosol. beta-D-Galactosyl-1,4-beta-D-glucosylceramide galactohydrolase (EC 3.2.1.23), encoded by Cyan7822_5582.